Tyrosine, Tryptophan, and Phenylalanine Metabolism in Thiobacillus denitrificans DSM 12475
Subsystem of EMBL GEMs Thiobacillus denitrificans DSM 12475, a genome-scale metabolic model of Thiobacillus denitrificans DSM 12475. It holds 19 reactions and 22 genes.
The model file names no subsystems; reactions are grouped by the subsystem or pathway that their identifiers have in BiGG, VMH, KEGG or MetaCyc, so a group may be only a fragment of its pathway.

- D-Erythrose 4-phosphate + H2O + Phosphoenolpyruvate => 2-Dehydro-3-deoxy-D-arabino-heptonate 7-phosphate + Phosphate in the cytosol. 3-deoxy-D-arabino-heptulosonate 7-phosphate synthetase (EC 2.5.1.54), encoded by WP_018077797.1 or WP_081601684.1.
- 2-Dehydro-3-deoxy-D-arabino-heptonate 7-phosphate => 3-Dehydroquinate + Phosphate in the cytosol. 3-dehydroquinate synthase (EC 4.2.3.4), encoded by WP_026177304.1.
- 3-Dehydroquinate => 3-Dehydroshikimate + H2O in the cytosol. 3-dehydroquinate dehydratase, irreversible (EC 4.2.1.10), encoded by WP_026177286.1.
- 3-Dehydroshikimate + H+ + NADPH <=> NADP+ + Shikimate in the cytosol. Shikimate dehydrogenase (EC 1.1.1.282), encoded by WP_018078265.1.
- ATP + Shikimate => ADP + H+ + Shikimate 5-phosphate in the cytosol. Shikimate kinase (EC 2.7.1.71), encoded by WP_018076899.1.
- Phosphoenolpyruvate + Shikimate 5-phosphate <=> 5-O-(1-Carboxyvinyl)-3-phosphoshikimate + Phosphate in the cytosol. 3-phosphoshikimate 1-carboxyvinyltransferase (EC 2.5.1.19), encoded by WP_018076569.1 or WP_018076570.1.
- 5-O-(1-Carboxyvinyl)-3-phosphoshikimate => Chorismate + Phosphate in the cytosol. Chorismate synthase (EC 4.2.3.5), encoded by WP_018077623.1.
- Chorismate + L-Glutamine => Anthranilate + L-Glutamate + H+ + Pyruvate in the cytosol. Anthranilate synthase (EC 4.1.3.27), encoded by (WP_018077970.1 and WP_018077977.1) or (WP_018077970.1 and WP_018078561.1).
- Anthranilate + 5-Phospho-alpha-D-ribose 1-diphosphate => Diphosphate + N-(5-Phospho-D-ribosyl)anthranilate in the cytosol. Anthranilate phosphoribosyltransferase (EC 2.4.2.18), encoded by WP_018077969.1.
- N-(5-Phospho-D-ribosyl)anthranilate => 1-(2-Carboxyphenylamino)-1-deoxy-D-ribulose 5-phosphate in the cytosol. Phosphoribosylanthranilate isomerase (irreversible) (EC 5.3.1.24), encoded by WP_018076443.1.
- 1-(2-Carboxyphenylamino)-1-deoxy-D-ribulose 5-phosphate + H+ => C'-(3-Indolyl)-glycerol 3-phosphate + CO2 + H2O in the cytosol. Indole-3-glycerol-phosphate synthase (EC 4.1.1.48), encoded by WP_018077968.1.
- C'-(3-Indolyl)-glycerol 3-phosphate + L-Serine => Glyceraldehyde 3-phosphate + H2O + L-Tryptophan in the cytosol. Tryptophan synthase (indoleglycerol phosphate) (EC 4.2.1.20), encoded by (WP_018076418.1 and WP_018076445.1) or (WP_018076444.1 and WP_018076445.1).
- C'-(3-Indolyl)-glycerol 3-phosphate => Glyceraldehyde 3-phosphate + Indole in the cytosol. Tryptophan synthase (indoleglycerol phosphate) (EC 4.2.1.20), encoded by WP_018076445.1.
- Indole + L-Serine => H2O + L-Tryptophan in the cytosol. Tryptophan synthase (indole) (EC 4.2.1.20), encoded by WP_018076444.1.
- 2-Oxoglutarate + L-Phenylalanine <=> L-Glutamate + Phenylpyruvate in the cytosol. Phenylalanine transaminase (EC 2.6.1.9), encoded by WP_018076568.1 or WP_018078526.1 or WP_038058507.1.
- 2-Oxoglutarate + L-Tyrosine <=> 3-(4-Hydroxyphenyl)pyruvate + L-Glutamate in the cytosol. Tyrosine transaminase (EC 2.6.1.1, 2.6.1.5, 2.6.1.57), encoded by WP_018076568.1 or WP_018078526.1.
- Chorismate => Prephenate in the cytosol. Chorismate mutase (EC 5.4.99.5), encoded by WP_026177243.1.
- NAD+ + Prephenate => 3-(4-Hydroxyphenyl)pyruvate + CO2 + NADH in the cytosol. Prephenate dehydrogenase (EC 1.3.1.12), encoded by WP_018076569.1.
- H+ + Prephenate => CO2 + H2O + Phenylpyruvate in the cytosol. Prephenate dehydratase (EC 4.2.1.91), encoded by WP_026177243.1.

Genes: WP_018077969.1, WP_018077970.1, WP_018077977.1, WP_018078561.1, WP_026177243.1, WP_018077623.1, WP_018077797.1, WP_081601684.1, WP_026177304.1, WP_026177286.1, WP_018077968.1, WP_018076568.1, WP_018078526.1, WP_038058507.1, WP_018076569.1, WP_018076443.1, WP_018076570.1, WP_018078265.1, WP_018076899.1, WP_018076418.1, WP_018076445.1, WP_018076444.1